Transport, ABC system in an organism or community that the file does not name
Subsystem of SRR9274794.asm1 (Gibbons-Lab/2021_microbiome_course_data), a genome-scale metabolic model of an organism or community that the file does not name. It holds 5 reactions and 10 genes.
The model file names no subsystems; reactions are grouped by the subsystem or pathway that their identifiers have in BiGG, VMH, KEGG or MetaCyc, so a group may be only a fragment of its pathway.

1. GABA transport via ABC system  periplasm
   4-Aminobutanoate [periplasm] + ATP [cytosol] + H2O [cytosol] -> 4-Aminobutanoate [cytosol] + ADP [cytosol] + H+ [cytosol] + Phosphate [cytosol]
   Genes: k141_48_68

2. L Alaninylglutamate  LalaLglu  transport via ABC system  periplasm
   L-alanine-L-glutamate [periplasm] + ATP [cytosol] + H2O [cytosol] -> L-alanine-L-glutamate [cytosol] + ADP [cytosol] + H+ [cytosol] + Phosphate [cytosol]
   Genes: (k141_34_40 and k141_44_102 and k141_44_61 and k141_76_111) or (k141_34_40 and k141_44_102 and k141_44_61 and k141_76_111 and k141_76_115)

3. Phenylacetaldehyde transport via ABC system  periplasm
   ATP [cytosol] + H2O [cytosol] + Phenylacetaldehyde [periplasm] -> ADP [cytosol] + H+ [cytosol] + Phenylacetaldehyde [cytosol] + Phosphate [cytosol]
   Genes: k141_7_1

4. Phenyl ethylamine transport via ABC system  periplasm
   ATP [cytosol] + H2O [cytosol] + Phenethylamine [periplasm] -> ADP [cytosol] + H+ [cytosol] + Phenethylamine [cytosol] + Phosphate [cytosol]
   Genes: k141_7_1

5. Urea transport via ABC system (periplasm)
   ATP [cytosol] + H2O [cytosol] + Urea [periplasm] -> ADP [cytosol] + H+ [cytosol] + Phosphate [cytosol] + Urea [cytosol]
   Genes: k141_14_94 and k141_14_96 and k141_14_97

Genes: k141_48_68, k141_34_40, k141_44_102, k141_44_61, k141_76_111, k141_76_115, k141_7_1, k141_14_94, k141_14_96, k141_14_97